Fructose and mannose metabolism in Acinetobacter baumannii OIFC047
Subsystem of AGORA2 Acinetobacter baumannii OIFC047, a genome-scale metabolic model of Acinetobacter baumannii OIFC047, version 2.01. It holds 3 reactions and 4 genes.

1. D-Fructose 1-Phosphate D-Glyceraldehyde-3-Phosphate-Lyase, EC 4.1.2.13
   D-Fructose 1-phosphate <=> Dihydroxyacetone phosphate + D-Glyceraldehyde  (cytosol)
   Genes: ACIN5047_RS12855

2. Phosphomannomutase, EC 5.4.2.8
   D-Mannose 1-phosphate <=> D-Mannose 6-phosphate  (cytosol)
   Genes: ACIN5047_RS05835 or ACIN5047_RS21335

3. Mannose-6-Phosphate Isomerase, EC 5.3.1.8
   D-Mannose 6-phosphate <=> D-Fructose 6-phosphate  (cytosol)
   Genes: ACIN5047_RS05650

Genes: ACIN5047_RS12855, ACIN5047_RS05650, ACIN5047_RS05835, ACIN5047_RS21335